One subsystem of BF_RA_Cellulose (itsamit/BovineGut), a genome-scale metabolic model of an organism or community that the file does not name: 16 reactions and 18 genes.
The model file names no subsystems; reactions are grouped by the subsystem or pathway that their identifiers have in BiGG, VMH, KEGG or MetaCyc, so a group may be only a fragment of its pathway.

reaction | equation | compartment | EC | gene rule | PMID
ATP:D-fructose-1-phosphate 6-phosphotransferase | ATP + D-fructose-1-phosphate <=> ADP + H+ + D-fructose-1,6-bisphosphate | c0ra | 2.7.1.56 | ((fig|6666666.1104744.peg.1149) and unknown gene) or fig|6666666.1104744.peg.1757 | -
D allulose 6 phosphate 3 epimerase | Allulose 6-phosphate <=> H+ + D-fructose-6-phosphate | c0ra | 5.1.3.- | fig|6666666.1104744.peg.440 | -
ATP:6-deoxy-L-galactose 1-phosphotransferase | L-Fucose + ATP <=> L-Fucose 1-phosphate + ADP + H+ | c0ra | 2.7.1.52 | fig|6666666.1104744.peg.1149 | -
D-Fructose 1-phosphate D-glyceraldehyde-3-phosphate-lyase | D-fructose-1-phosphate <=> Glycerone-phosphate + D-Glyceraldehyde | c0ra | 4.1.2.13 | fig|6666666.1104744.peg.2822 | -
ATP:D-glyceraldehyde 3-phosphotransferase | D-Glyceraldehyde + ATP <=> ADP + H+ + Glyceraldehyde3-phosphate | c0ra | 2.7.1.28 | fig|6666666.1104744.peg.797 | -
D-Mannose 6-phosphate 1,6-phosphomutase | D-mannose-6-phosphate <=> D-Mannose1-phosphate | c0ra | 5.4.2.8 | fig|6666666.1104744.peg.3166 | -
GDP mannose 4 6 hydro lyase GDP 4 dehydro 6 deoxy D mannose forming | GDP-mannose => GDP-4-dehydro-D-rhamnose + H2O | c0bf | 4.2.1.47 | fig|6666666.1032887.peg.2072 | -
GDP-L-fucose:NADP+ 4-oxidoreductase (3,5-epimerizing) | GDP-L-fucose + NADP <=> NADPH + H+ + GDP-4-dehydro-D-rhamnose | c0bf | 1.1.1.271 | fig|6666666.1032887.peg.2071 | -
ATP:D-fructose-1-phosphate 6-phosphotransferase | ATP + D-fructose-1-phosphate <=> ADP + H+ + D-fructose-1,6-bisphosphate | c0bf | 2.7.1.56 | ((fig|6666666.1032887.peg.599) and unknown gene) or fig|6666666.1032887.peg.824 | -
D allulose 6 phosphate 3 epimerase | Allulose 6-phosphate <=> H+ + D-fructose-6-phosphate | c0bf | 5.1.3.- | fig|6666666.1032887.peg.2914 | -
ATP:6-deoxy-L-galactose 1-phosphotransferase | L-Fucose + ATP <=> L-Fucose 1-phosphate + ADP + H+ | c0bf | 2.7.1.52 | fig|6666666.1032887.peg.599 | -
D-Fructose 1-phosphate D-glyceraldehyde-3-phosphate-lyase | D-fructose-1-phosphate <=> D-Glyceraldehyde + Glycerone-phosphate | c0bf | 4.1.2.13 | fig|6666666.1032887.peg.2882 or fig|6666666.1032887.peg.2566 | -
L-Rhamnulose-1-phosphate lactaldehyde-lyase | L-Rhamnulose 1-phosphate <=> Glycerone-phosphate + L-Lactaldehyde | c0bf | 4.1.2.19 | fig|6666666.1032887.peg.519 or fig|6666666.1032887.peg.1996 | -
L-Rhamnose ketol-isomerase | L-Rhamnose <=> L-Rhamnulose | c0bf | 5.3.1.14 | fig|6666666.1032887.peg.517 or fig|6666666.1032887.peg.517 | -
ATP:L-rhamnulose 1-phosphotransferase | L-Rhamnulose + ATP <=> L-Rhamnulose 1-phosphate + ADP + H+ | c0bf | 2.7.1.5 | fig|6666666.1032887.peg.516 | -
D-Mannose 6-phosphate 1,6-phosphomutase | D-mannose-6-phosphate <=> D-Mannose1-phosphate | c0bf | 5.4.2.8 | fig|6666666.1032887.peg.2827 | -

Subsystem: Fructose and mannose metabolism